Cardiolipin Biosynthesis CL(i-14:0/17:0/20:0/a-25:0) (PW239200)

Organism: Homo sapiens
Category: Metabolic

Summary:
Cardiolipin (CL) is an important component of the inner mitochondrial membrane where it constitutes about 20% of the total lipid composition. It is essential for the optimal function of numerous enzymes that are involved in mitochondrial energy metabolism (Wikipedia). Cardiolipin biosynthesis occurs mainly in the mitochondria, but there also exists an alternative synthesis route for CDP-diacylglycerol that takes place in the endoplasmic reticulum. This second route may supplement this pathway. All membrane-localized enzymes are coloured dark green in the image. First, dihydroxyacetone phosphate (or glycerone phosphate) from glycolysis is used by the cytosolic enzyme glycerol-3-phosphate dehydrogenase [NAD(+)] to synthesize sn-glycerol 3-phosphate. Second, the mitochondrial outer membrane enzyme glycerol-3-phosphate acyltransferase esterifies an acyl-group to the sn-1 position of sn-glycerol 3-phosphate to form 1-acyl-sn-glycerol 3-phosphate (lysophosphatidic acid or LPA). Third, the enzyme 1-acyl-sn-glycerol-3-phosphate acyltransferase converts LPA into phosphatidic acid (PA or 1,2-diacyl-sn-glycerol 3-phosphate) by esterifying an acyl-group to the sn-2 position of the glycerol backbone. PA is then transferred to the inner mitochondrial membrane to continue cardiolipin synthesis. Fourth, magnesium-dependent phosphatidate cytidylyltransferase catalyzes the conversion of PA into CDP-diacylglycerol. Fifth, CDP-diacylglycerol--glycerol-3-phosphate 3-phosphatidyltransferase synthesizes phosphatidylglycerophosphate (PGP). Sixth, phosphatidylglycerophosphatase and protein-tyrosine phosphatase dephosphorylates PGP to form phosphatidylglycerol (PG). Last, cardiolipin synthase catalyzes the synthesis of cardiolipin by transferring a phosphatidyl group from a second CDP-diacylglycerol to PG. It requires a divalent metal cation cofactor.

Reactions among these elements:
1. Dihydroxyacetone phosphate + NADH => Glycerol 3-phosphate + NAD; enzyme: Glycerol-3-phosphate dehydrogenase [NAD(+)], cytoplasmic (GPD1)
2. Isotetradecanoyl-CoA + Glycerol 3-phosphate => Coenzyme A + LysoPA(i-14:0/0:0); enzyme: Glycerol-3-phosphate acyltransferase (GPAM)

Proteins:
Glycerol-3-phosphate dehydrogenase [NAD(+)], cytoplasmic (GPD1, P21695); 1-Acyl-sn-glycerol-3-phosphate acyltransferase epsilon (AGPAT5, Q9NUQ2); Phosphatidate cytidylyltransferase 2 (CDS2, O95674); CDP-diacylglycerol--glycerol-3-phosphate 3-phosphatidyltransferase, mitochondrial (PGS1, Q32NB8); Phosphatidylglycerophosphatase and protein-tyrosine phosphatase 1 (PTPMT1, Q8WUK0); Cardiolipin synthase (CRLS1, Q9UJA2); Glycerol-3-phosphate acyltransferase

Genes in the diagram:
GPAM

Metabolites:
Coenzyme A; Cytidine monophosphate; Cytidine triphosphate; Dihydroxyacetone phosphate; Glycerol 3-phosphate; Heptadecanoyl-CoA; Hydrogen Ion; Isotetradecanoyl-CoA; LysoPA(i-14:0/0:0); NAD; NADH; PG(16:0/16:0); Phosphate; Pyrophosphate; Water

References:
PMID 16678169, PMID 21173190, PMID 22409430, PMID 18238778, PMID 16460752